Nitrogen cycle - Synechocystis sp. PCC 6803
KEGG pathway syz01310
Organism: Synechocystis sp. PCC 6803 (Prokaryotes > Bacteria > Cyanobacteriota > Synechocystis)
The steps and any description are KEGG's general ones. This genome's genes are matched to them by orthology.
Class: Pathway map

Assimilatory nitrate reduction, nitrate => ammonia (module M00531, complete in this genome)
1. Nitrate => Nitrite. Nitrite + H2O + 2 Oxidized ferredoxin <=> Nitrate + 2 Reduced ferredoxin (R00791, EC 1.7.7.2). Catalysed by ferredoxin-nitrate reductase: narB (MYO_19210).
2. Nitrite => Ammonia. Ammonia + 2 H2O + 6 Oxidized ferredoxin <=> Nitrite + 6 Reduced ferredoxin + 6 H+ (R00790, EC 1.7.7.1). Catalysed by ferredoxin-nitrite reductase: nirA (MYO_125100).

Further reactions
  Nitric oxide => Nitrous oxide. 2 Nitric oxide + 2 Ferrocytochrome c + 2 H+ <=> Nitrous oxide + 2 Ferricytochrome c + H2O (R00294, EC 1.7.2.5). Catalysed by nitric oxide reductase subunit B: norB (MYO_131250).

Modules complete in this genome
  Assimilatory nitrate reduction, nitrate => ammonia (M00531)
